model_spneumoniaeR6 (BioSystemsUM/biomeneco): Arginine and proline metabolism
Organism: an organism or community that the file does not name
16 reactions and 14 genes.

1. 2-Oxoglutarate+NH3+NADPH+H+=>L-Glutamate+NADP++H2O (R00248_C3_in), EC 1.4.1.13, 1.4.1.3, 1.4.1.4
   2-Oxoglutarate + H+ + NH3 + NADPH → H2O + NADP+ + L-Glutamate  (inlasmic)
   Genes: gdhA

2. ATP+L-Glutamate=>ADP+L-Glutamyl5-phosphate (R00239_C3_in), EC 2.7.2.11
   ATP + L-Glutamate → L-Glutamyl 5-phosphate + ADP  (inlasmic)
   Genes: proB

3. L-Glutamyl5-phosphate+NADPH+H+=>L-Glutamate5-semialdehyde+Orthophosphate+NADP+ (R03313_C3_in), EC 1.2.1.41
   H+ + L-Glutamyl 5-phosphate + NADPH → L-Glutamate 5-semialdehyde + NADP+ + Orthophosphate  (inlasmic)
   Genes: proA

4. L-Glutamate5-semialdehyde<=>(S)-1-Pyrroline-5-carboxylate+H2O (R03314_C3_in)
   L-Glutamate 5-semialdehyde ⇌ H2O + (S)-1-Pyrroline-5-carboxylate  (inlasmic)

5. (S)-1-Pyrroline-5-carboxylate+NADPH+H+=>L-Proline+NADP+ (R01251_C3_in), EC 1.5.1.2
   H+ + (S)-1-Pyrroline-5-carboxylate + NADPH → L-Proline + NADP+  (inlasmic)
   Genes: proC

6. ATP+L-Glutamate+NH3=>ADP+Orthophosphate+L-Glutamine (R00253_C3_in), EC 6.3.1.2
   NH3 + ATP + L-Glutamate → L-Glutamine + Orthophosphate + ADP  (inlasmic)
   Genes: glnA

7. L-Glutamate+NH3=>L-Glutamine+H2O (R00256_C3_in), EC 1.4.1.13, 1.4.7.1, 3.5.1.2, 3.5.1.38, 6.3.5.4, 6.3.5.5
   NH3 + L-Glutamate → H2O + L-Glutamine  (inlasmic)
   Genes: spr0789 or carA or carB

8. ATP+NH3+CO2=>ADP+Carbamoylphosphate (R00150_C3_in), EC 2.7.2.2
   NH3 + ATP + CO2 → ADP + Carbamoyl phosphate  (inlasmic)
   Genes: arcC

9. ATP+L-Citrulline+L-Aspartate=>AMP+Diphosphate+N-(L-Arginino)succinate (R01954_C3_in), EC 6.3.4.5
   L-Citrulline + L-Aspartate + ATP → AMP + N-(L-Arginino)succinate + Diphosphate  (inlasmic)
   Genes: argG

10. N-(L-Arginino)succinate=>Fumarate+L-Arginine (R01086_C3_in), EC 4.3.2.1
   N-(L-Arginino)succinate → L-Arginine + Fumarate  (inlasmic)
   Genes: argH

11. L-Arginine=>Agmatine+CO2 (R00566_C3_in), EC 4.1.1.19
   L-Arginine → Agmatine + CO2  (inlasmic)

12. Agmatine+H2O=>N-Carbamoylputrescine+NH3 (R01416_C3_in), EC 3.5.3.12
   H2O + Agmatine → N-Carbamoylputrescine + NH3  (inlasmic)
   Genes: spr0822

13. N-Carbamoylputrescine+H2O=>Putrescine+CO2+NH3 (R01152_C3_in), EC 3.5.1.53
   H2O + N-Carbamoylputrescine → NH3 + Putrescine + CO2  (inlasmic)

14. S-Adenosylmethioninamine+Putrescine=>5'-Methylthioadenosine+Spermidine+H+ (R01920_C3_in), EC 2.5.1.16
   S-Adenosylmethioninamine + Putrescine → H+ + 5'-Methylthioadenosine + Spermidine  (inlasmic)
   Genes: speE

15. S-Adenosylmethioninamine+Spermidine<=>5'-Methylthioadenosine+Spermine+H+ (R02869_C3_in), EC 2.5.1.16, 2.5.1.22
   S-Adenosylmethioninamine + Spermidine ⇌ H+ + 5'-Methylthioadenosine + Spermine  (inlasmic)
   Genes: speE or spr0407

16. S-Adenosyl-L-methionine+H+=>S-Adenosylmethioninamine+CO2 (R00178_C3_in), EC 4.1.1.50
   H+ + S-Adenosyl-L-methionine → S-Adenosylmethioninamine + CO2  (inlasmic)